One subsystem of 1580.66 (emmamglass/ProbioticsAndWomensHealth), a genome-scale metabolic model of Levilactobacillus brevis: 7 reactions and 15 genes.
The model file names no subsystems; reactions are grouped by the subsystem or pathway that their identifiers have in BiGG, VMH, KEGG or MetaCyc, so a group may be only a fragment of its pathway.
Identifiers like lbr:LVIS_1271 are KEGG genes, often of other species, which seem to stand in for this genome's matching genes.

- Tetrahydrofolate + NAD + Glycine <=> 5-10-Methylenetetrahydrofolate + NADH + CO2 + NH3 in the cytosol. Aminomethyltransferase (EC 1.4.4.2, 1.8.1.4, 2.1.2.10), encoded by lbr:LVIS_1271 or lbr:LVIS_1407 or lbr:LVIS_1951 or lko:ABN16_09595.
- 2 H2O2 => O2 + 2 H2O in the cytosol. CAT (EC 1.11.1.21, 1.11.1.6), encoded by rsa:RSal33209_0845 or lbr:LVIS_0906.
- 4-Hydroxy-2-oxoglutarate <=> Pyruvate + Glyoxalate in the cytosol. 2-Keto-4-Hydroxyglutaric Aldolase (EC 4.1.3.16, 4.1.3.42), encoded by lbk:LVISKB_0337.
- NADP + Glycolate <=> Glyoxalate + NADPH + H+ in the cytosol. Glyoxylate Reductase (Nadp+) (EC 1.1.1.26, 1.1.1.79), encoded by baci:B1NLA3E_11100.
- NAD + Glycolate <=> NADH + Glyoxalate + H+ in the cytosol. Glycolate dehydrogenase (NAD) (EC 1.1.1.26, 1.1.1.29, 1.1.99.14), encoded by tex:Teth514_1080 or lbk:LVISKB_2272 or lbr:LVIS_1516.
- 2-Phosphoglycolate + H2O => Phosphate + Glycolate in the cytosol. Phosphoglycolate Phosphatase, Glyoxysomal (EC 3.1.3.18), encoded by lbr:LVIS_2295 or dein:DAAJ005_11010 or lwi:UE46_00685.
- O2 + Glycolate => H2O2 + Glyoxalate in the cytosol. (S)-2-Hydroxy-Acid Oxidase (EC 1.1.3.15), encoded by bts:Btus_1991.

Genes: baci:B1NLA3E_11100, lbr:LVIS_1271, lbr:LVIS_1407, lbr:LVIS_1951, lko:ABN16_09595, rsa:RSal33209_0845, lbr:LVIS_0906, tex:Teth514_1080, lbk:LVISKB_2272, lbr:LVIS_1516, lbk:LVISKB_0337, lbr:LVIS_2295, dein:DAAJ005_11010, lwi:UE46_00685, bts:Btus_1991

Subsystem: Glyoxylate and dicarboxylate metabolism